Path2Models BMID000000142135: Pentose and glucuronate interconversions
Organism: Helicobacter pylori (strain 35A)
2 reactions and 2 genes.
The model assigns no subsystems; reactions are grouped by the KEGG pathway of their KEGG reaction, so a group may be only a fragment of its pathway. Arrows are two-way because the pipeline did not curate directions.

1. D-Ribulose-5-phosphate 3-epimerase (MNXR4653_i), EC 5.1.3.1
   D-xylulose 5-phosphate(2-) ⇌ D-ribulose 5-phosphate(2-)  (intracellular)
   Genes: HMPREF4655_20147
   KEGG R01529

2. UTP:alpha-D-glucose-1-phosphate uridylyltransferase (MNXR37123_i), EC 2.7.7.9
   H(+) + diphosphate(3-) + UDP-D-glucose(2-) ⇌ H(+) + UTP (3-) + alpha-D-glucose 1-phosphate(2-)  (intracellular)
   Genes: HMPREF4655_20954
   KEGG R00289